Lreu_LR18 (Lactobacillus_reuteri_MM41A_GEM): Transport
Organism: Limosilactobacillus reuteri
114 reactions and 210 genes.
The model file names no subsystems; reactions are grouped by the subsystem or pathway that their identifiers have in BiGG, VMH, KEGG or MetaCyc, so a group may be only a fragment of its pathway.

- 2 hydroxy 3 methyl butanoate [cytosol] + H+ [cytosol] -> 2 hydroxy 3 methyl butanoate [extracellular space] + H+ [extracellular space]. 2 hydroxy 3 methylbutanoate transport, no gene assigned.
- 2 hydroxy 3 methyl pentanoate [cytosol] + H+ [cytosol] -> 2 hydroxy 3 methyl pentanoate [extracellular space] + H+ [extracellular space]. 2 hydroxy 3 methylpentanoate transport, no gene assigned.
- L 2 hydroxyisocaproate [cytosol] + H+ [cytosol] <-> L 2 hydroxyisocaproate [extracellular space] + H+ [extracellular space]. L 2 hydroxycaproate transport, no gene assigned.
- 3 methylbutanal [cytosol] <-> 3 methylbutanal [extracellular space]. 3 methylbutanal transport, no gene assigned.
- 3 methylbutanoic acid [cytosol] + H+ [cytosol] <-> 3 methylbutanoic acid [extracellular space] + H+ [extracellular space]. 3 methylbutanoic acid transport H symport, no gene assigned.
- N Acetyl D galactosamine [extracellular space] + Phosphoenolpyruvate [cytosol] -> N Acetyl D galactosamine 6 phosphate C8H16NO9P [cytosol] + Pyruvate [cytosol]. N acetylgalactosamine PTS, encoded by (lp_2647_missing and lp_2648_missing and lp_2649_missing and lp_2650_missing) and DKZ26_08115 and DKZ26_06040.
- N-Acetyl-D-glucosamine [extracellular space] + Phosphoenolpyruvate [cytosol] -> N-Acetyl-D-glucosamine 6-phosphate [cytosol] + Pyruvate [cytosol]. N-Acetyl-D-glucosamine transport via PEP:Pyr PTS, encoded by (lp_2531_missing and DKZ26_08115 and DKZ26_06040) or (lp_2969_missing and DKZ26_08115 and DKZ26_06040).
- R Acetoin [extracellular space] <-> R Acetoin [cytosol]. R acetoin diffusion, no gene assigned.
- 2 Aminoethyl phosphonate [extracellular space] + ATP [cytosol] + H2O [cytosol] -> 2 Aminoethyl phosphonate [cytosol] + ADP [cytosol] + H+ [cytosol] + Phosphate [cytosol]. 2 Aminoethyl phosphonate AEP transport via ABC system, encoded by (LLMG_RS01620_missing and LLMG_RS01625_missing and LLMG_RS01635_missing) or (LLMG_RS01620_missing and LLMG_RS01625_missing and LLMG_RS01630_missing).
- Acetyl-CoA [cytosol] + H2O [cytosol] + 2,3,4,5-Tetrahydrodipicolinate [cytosol] <-> N Acetyl L 2 amino 6 oxopimelate [default] + Coenzyme A [cytosol]. apolipoprotein N acyl transferase, encoded by DKZ26_01910.
- L-Arabinose [default] + H+ [extracellular space] <-> L-Arabinose [cytosol] + H+ [cytosol]. L-arabinose transport via proton symport, encoded by DKZ26_07905.
- L-Asparagine [extracellular space] + H+ [extracellular space] -> L-Asparagine [cytosol] + H+ [cytosol]. L asparagine reversible transport via proton symport, no gene assigned.
- L-Aspartate [extracellular space] + H+ [extracellular space] -> L-Aspartate [cytosol] + H+ [cytosol]. L aspartate reversible transport via proton symport, no gene assigned.
- ADP [cytosol] + 3 H+ [extracellular space] + Phosphate [cytosol] <-> ATP [cytosol] + H2O [cytosol] + 2 H+ [cytosol]. ATP synthase three protons for one ATP, encoded by ((DKZ26_06060 and LLMG_RS09750_missing and DKZ26_06085 and LLMG_RS09730_missing and DKZ26_06090 and DKZ26_06080 and LLMG_RS09755_missing and LLMG_RS09765_missing) or (lp_2363_missing and DKZ26_06090 and DKZ26_06085 and DKZ26_06080 and DKZ26_06075 and lp_2368_missing and lp_2369_missing and DKZ26_06060)) or (DKZ26_06095 or DKZ26_06080 or DKZ26_06075 or DKZ26_06070 or LAR_RS02470_missing or DKZ26_06060 or DKZ26_06085 or DKZ26_06090).
- (R,R)-2,3-Butanediol [cytosol] <-> R R 2 3 Butanediol [extracellular space]. R R  butanediol transport, no gene assigned.
- Benzaldehyde [cytosol] <-> Benzaldehyde [extracellular space]. Benzaldehyde transport, no gene assigned.
- Methanethiol [extracellular space] <-> Methanethiol [cytosol]. Methanethiol diffusion, no gene assigned.
- ATP [cytosol] + Choline [extracellular space] + H2O [cytosol] -> ADP [cytosol] + Choline [cytosol] + H+ [cytosol] + Phosphate [cytosol]. Choline transport via ABC system, encoded by ((lp_0367_missing and lp_0368_missing) or (DKZ26_04400 and DKZ26_04395 and lp_1609_missing and lp_1610_missing)) or (DKZ26_04405 or DKZ26_04400 or DKZ26_04395).
- Choline [extracellular space] + H+ [extracellular space] <-> Choline [cytosol] + H+ [cytosol]. choline transport in/out via proton symport, encoded by DKZ26_04390.
- Citrate [cytosol] + H+ [extracellular space] -> Citrate [extracellular space] + H+ [cytosol]. Citrate transport out via proton antiport, no gene assigned. Closed in the default model.
- Co2+ [cytosol] <-> Co2+ [extracellular space]. cobalt transport in/out via permease (no H+), encoded by DKZ26_01030.
- ATP [cytosol] + D-Cysteine [extracellular space] + H2O [cytosol] -> ADP [cytosol] + D-Cysteine [cytosol] + H+ [cytosol] + Phosphate [cytosol]. D-cysteine transport via ABC system, encoded by DKZ26_03155 and DKZ26_03150 and DKZ26_03160.
- ATP [cytosol] + L-Cysteine [extracellular space] + H2O [cytosol] -> ADP [cytosol] + L-Cysteine [cytosol] + H+ [cytosol] + Phosphate [cytosol]. L-cysteine transport via ABC system (EC 3.6.3.21), encoded by DKZ26_03155 and DKZ26_03150 and DKZ26_03160.
- MPT synthase small subunit MoaD [default] + ATP [cytosol] + L-Cysteine [cytosol] + H2O [cytosol] -> MPT synthase sulfurylated small subunit MoaD SH [default] + AMP [cytosol] + Diphosphate [cytosol] + L-Serine [cytosol]. MoaDcysteine sulfur transferase, encoded by ((lp_1479_missing and DKZ26_07375 and (DKZ26_10110 and DKZ26_10105)) or ((DKZ26_01865 and DKZ26_01860) and lp_1479_missing and DKZ26_07375)) or (DKZ26_10105 or DKZ26_01860 or DKZ26_02390 or DKZ26_10110).
- H+ [extracellular space] + L-Serine [extracellular space] <-> H+ [cytosol] + L-Serine [cytosol]. L serine reversible transport via proton symport, no gene assigned.
- H+ [extracellular space] + L-Serine [cytosol] -> H+ [cytosol] + L-Serine [extracellular space]. L-serine transport out via proton antiport, encoded by DKZ26_05850 or DKZ26_06485 or DKZ26_05845.
- D-Alanine [extracellular space] + H+ [extracellular space] <-> D-Alanine [cytosol] + H+ [cytosol]. D-alanine transport via proton symport, encoded by DKZ26_07620 or LLMG_RS01930_missing.
- D-Alanine [cytosol] + ATP [cytosol] + D-Lactate [cytosol] <-> ADP [cytosol] + D Alanyl D lactate [default] + Phosphate [cytosol]. D alanine D lactate ligase reversible, encoded by DKZ26_07915.
- teichoic acid containing ribitol P [default] + 25 D-Alanine [cytosol] + 25 ATP [cytosol] -> ribitol teichoic acid n25 with D Ala substitutions [default] + 25 ADP [cytosol] + 25 Phosphate [cytosol]. D Alanine ribitol teichoic acid ligase, encoded by (DKZ26_06610 and DKZ26_06615 and lp_2017_missing and DKZ26_06625) or (DKZ26_06610 and DKZ26_06615 and lp_1406_missing and DKZ26_06625).
- Dihydroxyacetone [default] <-> Dihydroxyacetone [cytosol]. Dihydroxyacetone transport via facilitated diffusion, encoded by DKZ26_00635.
- Diacetyl [cytosol] <-> Diacetyl [extracellular space]. Diacetyl diffusion, no gene assigned.
- Deoxyribose [default] + H+ [extracellular space] -> Deoxyribose [cytosol] + H+ [cytosol]. deoxyribose transport in via proton symporter, encoded by DKZ26_07425.
- H+ [extracellular space] + D-Serine [extracellular space] <-> H+ [cytosol] + D-Serine [cytosol]. D-serine transport via proton symport, encoded by DKZ26_07620 or LLMG_RS01930_missing.
- ATP [cytosol] + Fe2+ [extracellular space] + H2O [cytosol] -> ADP [cytosol] + Fe2+ [cytosol] + H+ [cytosol] + Phosphate [cytosol]. Iron (II) transport via ABC system, encoded by DKZ26_02370.
- ATP [cytosol] + Iron (Fe3+) [extracellular space] + H2O [cytosol] -> ADP [cytosol] + Iron (Fe3+) [cytosol] + H+ [cytosol] + Phosphate [cytosol]. Iron (III) transport via ABC system (EC 3.6.3.30), encoded by DKZ26_07300 and LLMG_RS01785_missing and LLMG_RS01790_missing and LLMG_RS01800_missing.
- Folate [extracellular space] + H+ [extracellular space] <-> Folate [cytosol] + H+ [cytosol]. Folate transport via proton simport, no gene assigned.
- Formate [extracellular space] + H+ [extracellular space] <-> Formate [cytosol] + H+ [cytosol]. Formate transport in via proton symport, no gene assigned.
- Galactitol [extracellular space] + Phosphoenolpyruvate [cytosol] -> Galactitol 1-phosphate [cytosol] + Pyruvate [cytosol]. Galactitol transport via PEP:Pyr PTS, encoded by ((lp_3599_missing and lp_3600_missing and lp_3601_missing) or (DKZ26_08335 and lp_3547_missing and lp_3548_missing)) and DKZ26_08115 and DKZ26_06040.
- D-Galactose [extracellular space] + H+ [extracellular space] -> D-Galactose [cytosol] + H+ [cytosol]. D galactose transport in via proton symport, encoded by DKZ26_10645 or DKZ26_00725.
- D Gluconate [extracellular space] + H+ [extracellular space] <-> D Gluconate [cytosol] + H+ [cytosol]. D gluconate transport via proton symport, encoded by DKZ26_02235 or DKZ26_01945.
- D-Glucose [extracellular space] + Phosphoenolpyruvate [cytosol] -> D-Glucose 6-phosphate [cytosol] + Pyruvate [cytosol]. D-glucose transport via PEP:Pyr PTS, encoded by (DKZ26_08115 and (DKZ26_13465 or LLMG_RS03760_missing or LLMG_RS03755_missing) and DKZ26_06040) or ((lp_2531_missing and DKZ26_08115 and DKZ26_06040) or ((lp_3520_missing and lp_3522_missing) and DKZ26_08115 and DKZ26_06040)).
- D-Glucose [extracellular space] + H+ [extracellular space] -> D-Glucose [cytosol] + H+ [cytosol]. D-glucose transport in via proton symport, encoded by DKZ26_07425 or DKZ26_04190 or DKZ26_07490.
- ATP [cytosol] + L-Glutamine [extracellular space] + H2O [cytosol] -> ADP [cytosol] + L-Glutamine [cytosol] + H+ [cytosol] + Phosphate [cytosol]. L-glutamine transport via ABC system (EC 3.6.3.21), encoded by (DKZ26_08625 and DKZ26_08630) or (DKZ26_04085 and DKZ26_04090 and DKZ26_04095) or (DKZ26_05490 and DKZ26_05495) or (DKZ26_05885 and DKZ26_05890 and DKZ26_05895 and DKZ26_05900).
- 0.01 Lipoteichoic acid n16 Lactis specific [cytosol] + 25 UDPglucose [cytosol] -> 0.01 Lipoteichoic acid n25 with glucose residues LRE specific [default] + 25 H+ [cytosol] + 25 UDP [cytosol]. Glucose lipoteichoic acid ligase, encoded by lp_2498_missing or DKZ26_05375 or DKZ26_05370 or lp_1312_missing or lp_1311_missing or lp_1299_missing.
- ATP [cytosol] + L-Glutamate [default] + H2O [cytosol] -> ADP [cytosol] + L-Glutamate [cytosol] + H+ [cytosol] + Phosphate [cytosol]. L-glutamate transport via ABC system (EC 3.6.3.21), encoded by LLMG_RS09920_missing and LLMG_RS09915_missing.
- L-Glutamate [default] + H+ [extracellular space] -> L-Glutamate [cytosol] + H+ [cytosol]. L glutamate transport in via proton symport, encoded by DKZ26_00745.
- ATP [cytosol] + Glycine betaine [extracellular space] + H2O [cytosol] -> ADP [cytosol] + Glycine betaine [cytosol] + H+ [cytosol] + Phosphate [cytosol]. Glycine betaine transport via ABC system, encoded by (((DKZ26_04395 and DKZ26_04400) or (LLMG_RS05325_missing and LLMG_RS05330_missing)) or ((lp_0367_missing and lp_0368_missing) or (DKZ26_04400 and DKZ26_04395 and lp_1609_missing and lp_1610_missing))) or (DKZ26_04405 or DKZ26_04400 or DKZ26_04395).
- Glycine betaine [extracellular space] + H+ [extracellular space] <-> Glycine betaine [cytosol] + H+ [cytosol]. betaine (glycine betaine) transport in/out via proton symport, encoded by DKZ26_04390.
- Glycerol 3-phosphate [extracellular space] + Phosphate [cytosol] -> Glycerol 3-phosphate [cytosol] + Phosphate [extracellular space]. Glycerol-3-phosphate : phosphate antiporter, encoded by LLMG_RS02750_missing.
- teichoic acid containing ribitol P [default] + 25 UDPglucose [cytosol] -> ribitol teichoic acid n25 with glucose substitutions [default] + 25 H+ [cytosol] + 25 UDP [cytosol]. Glucose ribitol teichoic acid ligase, encoded by lp_1372_missing or DKZ26_00525 or lp_2989_missing.
- Hydrogen sulfide [cytosol] <-> Hydrogen sulfide [extracellular space]. H2s transport (diffusion), no gene assigned.
- ATP [cytosol] + H2O [cytosol] + L-Histidine [extracellular space] -> ADP [cytosol] + H+ [cytosol] + L-Histidine [cytosol] + Phosphate [cytosol]. L-histidine transport via ABC system (EC 3.6.3.21), encoded by DKZ26_04095 or DKZ26_04090 or DKZ26_03365.
- H+ [extracellular space] + L-Histidine [extracellular space] -> H+ [cytosol] + L-Histidine [cytosol]. L histidine reversible transport via proton symport, no gene assigned.
- 4-Amino-5-hydroxymethyl-2-methylpyrimidine [extracellular space] + ATP [cytosol] + H2O [cytosol] -> 4-Amino-5-hydroxymethyl-2-methylpyrimidine [cytosol] + ADP [cytosol] + H+ [cytosol] + Phosphate [cytosol]. Hydroxymethylpyrimidine ABC transporter, encoded by DKZ26_08385 and DKZ26_08380.
- H+ [extracellular space] + L-Isoleucine [extracellular space] <-> H+ [cytosol] + L-Isoleucine [cytosol]. L isoleucine reversible transport via proton symport, encoded by (DKZ26_05205 or lp_0399_missing or lp_2213_missing or DKZ26_00935) or (DKZ26_02895 or (DKZ26_00935 or DKZ26_05200 or DKZ26_05205)).
- H+ [extracellular space] + Inosine [extracellular space] <-> H+ [cytosol] + Inosine [cytosol]. Inosine transport in via proton symport, no gene assigned.
- ATP [cytosol] + H2O [cytosol] + K+ [extracellular space] -> ADP [cytosol] + H+ [cytosol] + K+ [cytosol] + Phosphate [cytosol]. potassium transport via ABC system (EC 3.6.3.10, 3.6.3.12), encoded by DKZ26_04715 or DKZ26_04720.
- H+ [extracellular space] + L-Leucine [extracellular space] -> H+ [cytosol] + L-Leucine [cytosol]. L-leucine transport in via proton symport, encoded by DKZ26_02895.
- H+ [extracellular space] + L-Leucine [extracellular space] <-> H+ [cytosol] + L-Leucine [cytosol]. L leucine reversible transport via proton symport, encoded by (DKZ26_05205 or lp_0399_missing or lp_2213_missing or DKZ26_00935) or (DKZ26_00935 or DKZ26_05200 or DKZ26_05205).
- L-Lysine-tRNA (Lys) [cytosol] + 0.01 Phospatidylglycerol Lactis specific [cytosol] -> 0.01 1 lysyl phosphatidyl glycerol LRE specific [default] + TRNA(Lys) [cytosol]. lysylphosphatidyl glycerol synthetase, encoded by DKZ26_05950.
- ATP [cytosol] + H2O [cytosol] + Maltose [default] -> ADP [cytosol] + H+ [cytosol] + Maltose [cytosol] + Phosphate [cytosol]. Maltose transport via ABC system (EC 3.6.3.19), encoded by LLMG_RS03815_missing and LLMG_RS03810_missing and LLMG_RS03820_missing.
- H+ [extracellular space] + L-Malate [default] <-> H+ [cytosol] + L-Malate [cytosol]. L-malate reversible transport via proton symport, encoded by DKZ26_08830 or lp_1119_missing or lp_0594_missing.
- D-Mannose [extracellular space] + Phosphoenolpyruvate [cytosol] -> D-Mannose 6-phosphate [cytosol] + Pyruvate [cytosol]. D-mannose transport via PEP:Pyr PTS, encoded by (DKZ26_08115 and (DKZ26_13465 or LLMG_RS03760_missing or LLMG_RS03755_missing) and DKZ26_06040) or (((lp_0576_missing and lp_0577_missing and lp_0586_missing and lp_0587_missing) or (DKZ26_13465 and lp_0576_missing and lp_0577_missing)) and DKZ26_08115 and DKZ26_06040).
- ATP [cytosol] + H2O [cytosol] + D-Methionine [extracellular space] -> ADP [cytosol] + H+ [cytosol] + D-Methionine [cytosol] + Phosphate [cytosol]. D-methionine transport via ABC system, encoded by (DKZ26_04430 and DKZ26_04425 and DKZ26_04435) or (DKZ26_04430 and DKZ26_04425 and LLMG_RS01740_missing) or (DKZ26_04430 and DKZ26_04425 and LLMG_RS01730_missing) or (DKZ26_04430 and DKZ26_04425 and LLMG_RS01750_missing).
- ATP [cytosol] + H2O [cytosol] + L-Methionine [extracellular space] -> ADP [cytosol] + H+ [cytosol] + L-Methionine [cytosol] + Phosphate [cytosol]. L-methionine transport via ABC system, encoded by (DKZ26_04430 and DKZ26_04425 and LLMG_RS01730_missing) or (DKZ26_04430 and DKZ26_04425 and LLMG_RS01740_missing) or (DKZ26_04430 and DKZ26_04425 and DKZ26_04435) or (DKZ26_04430 and DKZ26_04425 and LLMG_RS01750_missing).
- GTP [cytosol] + H+ [cytosol] + Molybdenum cofactor [cytosol] -> moldybdopterin guanine dinucleotide [default] + H2O [cytosol] + Diphosphate [cytosol]. Molybdopterin guanine dinucleotide synthase, encoded by DKZ26_07355 and DKZ26_07360.
- Mg [cytosol] <-> Mg [extracellular space]. magnesium transport in/out via permease (no H+), encoded by DKZ26_01030.
- ATP [cytosol] + H2O [cytosol] + D-Mannitol [cytosol] -> ADP [cytosol] + H+ [cytosol] + D-Mannitol [extracellular space] + Phosphate [cytosol]. Mannitol efflux via ABC system, encoded by DKZ26_06170 and DKZ26_06165.
- D-Mannitol [extracellular space] + Phosphoenolpyruvate [cytosol] -> D-Mannitol 1-phosphate [cytosol] + Pyruvate [cytosol]. Mannitol transport via PEP:Pyr PTS, encoded by (DKZ26_08115 and LLMG_RS00140_missing and LLMG_RS00150_missing and DKZ26_06040) or (((lp_0230_missing and lp_0232_missing) and DKZ26_08115 and DKZ26_06040) or (DKZ26_08115 and DKZ26_06040)).
- ATP [cytosol] + H2O [cytosol] + Mn2+ [extracellular space] -> ADP [cytosol] + H+ [cytosol] + Mn2+ [cytosol] + Phosphate [cytosol]. manganese transport via ABC system (EC 3.6.3.35), encoded by DKZ26_04565 and DKZ26_04555 and DKZ26_04560.
- H+ [extracellular space] + Mn2+ [extracellular space] <-> H+ [cytosol] + Mn2+ [cytosol]. manganese transport in/out via proton symport, encoded by DKZ26_04730 or DKZ26_06145.
- H+ [extracellular space] + Sodium [cytosol] <-> H+ [cytosol] + Sodium [extracellular space]. sodium transport in/out via proton antiport (one H+), encoded by DKZ26_08365 or DKZ26_04475.
- Ammonia [default] <-> Ammonia [cytosol]. ammonia transport via diffusion, encoded by DKZ26_00395.
- H+ [extracellular space] + Nitrite [default] -> H+ [cytosol] + Nitrite [default]. nitrite transport out via proton antiport, encoded by DKZ26_07320.
- Undecaprenyl phosphate [cytosol] + UDP N acetylmuramoyl L alanyl D glutamyl meso 2 6 diaminopimeloyl D alanyl D lactate [default] -> Undecaprenyl diphospho N acetylmuramoyl L alanyl D glutamyl meso 2 6 diaminopimeloyl D alanyl D lactate [default] + UMP [cytosol]. phospho N acetylmuramoyl pentapeptide transferase meso 2 6 diaminopimelate, encoded by DKZ26_01785.
- UDP-N-acetyl-D-glucosamine [cytosol] + Undecaprenyl diphospho N acetylmuramoyl L alanyl D glutamyl meso 2 6 diaminopimeloyl D alanyl D lactate [default] -> H+ [cytosol] + Undecaprenyl diphospho N acetylmuramoyl N acetylglucosamine L alanyl D glutamyl meso 2 6 diaminopimeloyl D alanyl D lactate [default] + UDP [cytosol]. UDP N acetylglucosamine N acetylmuramyl pentapeptide pyrophosphoryl undecaprenol N acetylglucosamine transferase, encoded by DKZ26_01795.
- Undecaprenyl diphospho N acetylmuramoyl N acetylglucosamine L alanyl D glutamyl meso 2 6 diaminopimeloyl D alanyl D lactate [default] -> peptidoglycan with D lac as C terminal residue to form pentadepsipeptide [default] + Undecaprenyl diphosphate [cytosol]. peptidoglycan glycosyltransferase, encoded by (DKZ26_02530 and DKZ26_06685 and DKZ26_01780) or (DKZ26_02530 and DKZ26_06685 and DKZ26_03695).
- Phenylethyl alcohol [cytosol] <-> Phenylethyl alcohol [extracellular space]. Phenylethylalcohol transport, no gene assigned.
- H+ [extracellular space] + L-Phenylalanine [extracellular space] <-> H+ [cytosol] + L-Phenylalanine [cytosol]. L phenylalanine reversible transport via proton symport, no gene assigned.
- ATP [cytosol] + H2O [cytosol] + Phosphate [extracellular space] -> ADP [cytosol] + H+ [cytosol] + 2 Phosphate [cytosol]. Phosphate transport via ABC system (EC 3.6.3.27), encoded by (DKZ26_04665 and DKZ26_04675 and LLMG_RS09490_missing and DKZ26_04680 and DKZ26_04670 and LLMG_RS09515_missing) or (lp_0733_missing and DKZ26_04665 and DKZ26_04670 and DKZ26_04675 and DKZ26_04680 and lp_0750_missing and DKZ26_04685).
- ATP [cytosol] + H2O [cytosol] + Diphosphate [extracellular space] -> ADP [cytosol] + H+ [cytosol] + Phosphate [cytosol] + Diphosphate [cytosol]. Diphosphate transport in via ABC system, encoded by DKZ26_04665 and DKZ26_04675 and LLMG_RS09490_missing and DKZ26_04680 and DKZ26_04670 and LLMG_RS09515_missing.
- Propane 1 3 diol [default] + Nicotinamide adenine dinucleotide [cytosol] <-> 3_Hydroxypropanal [default] + H+ [cytosol] + Nicotinamide adenine dinucleotide - reduced [cytosol]. 1 3 propanediol dehydrogenase, encoded by DKZ26_04195.
- 3_Hydroxypropanal [default] + Coenzyme A [cytosol] + Nicotinamide adenine dinucleotide [cytosol] -> 3-Hydroxypropionyl-CoA [cytosol] + H+ [cytosol] + Nicotinamide adenine dinucleotide - reduced [cytosol]. aldehyde dehydrogenase, encoded by DKZ26_03015 or DKZ26_02635.
- ATP [cytosol] + H2O [cytosol] + Putrescine [extracellular space] -> ADP [cytosol] + H+ [cytosol] + Phosphate [cytosol] + Putrescine [cytosol]. Putrescine transport via ABC system (EC 3.6.3.31), encoded by DKZ26_07980 and DKZ26_07990 and DKZ26_07985 and DKZ26_07975.
- GTP [cytosol] -> Precursor Z in molybdenum cofactor biosynthesis [default] + Diphosphate [cytosol]. precursor Z synthase, encoded by lp_1480_missing and lp_1492_missing and DKZ26_07370.
- ATP [cytosol] + D-ribitol [default] -> ADP [cytosol] + H+ [cytosol] + D Ribitol 5 phosphate [default]. L ribulokinase ribitol, encoded by DKZ26_07900.
- H+ [extracellular space] + Riboflavin [extracellular space] -> H+ [cytosol] + Riboflavin [cytosol]. Riboflavin transport in via proton symport, no gene assigned.
- ATP [cytosol] + H2O [cytosol] + D-Ribose [extracellular space] -> ADP [cytosol] + H+ [cytosol] + Phosphate [cytosol] + D-Ribose [cytosol]. Ribose transport via ABC system (EC 3.6.3.17), encoded by DKZ26_00990.
- L_Iditol [default] + Nicotinamide adenine dinucleotide [cytosol] <-> H+ [cytosol] + Nicotinamide adenine dinucleotide - reduced [cytosol] + L_Sorbose [default]. L iditol 2 dehydrogenase, encoded by DKZ26_06150.
- Nicotinamide adenine dinucleotide [cytosol] + L_Sorbitol [default] -> H+ [cytosol] + Nicotinamide adenine dinucleotide - reduced [cytosol] + L_Sorbose [default]. L sorbitol dehydrogenase L sorbose producing, encoded by DKZ26_06150.
- Phosphate [cytosol] + Sucrose [default] -> D-Fructose [cytosol] + D-Glucose 1-phosphate [cytosol]. Sucrose phosphorylase, encoded by DKZ26_04785.
- ATP [cytosol] + D-Fructose [cytosol] + H2O [cytosol] -> ADP [cytosol] + D-Fructose [extracellular space] + H+ [cytosol] + Phosphate [cytosol]. Fructose efflux via ABC system, encoded by DKZ26_07515.
- D-Fructose [extracellular space] + Phosphoenolpyruvate [cytosol] -> D-Fructose 1-phosphate [cytosol] + Pyruvate [cytosol]. D-fructose transport via PEP:Pyr PTS, encoded by ((DKZ26_08115 and LLMG_RS07900_missing and DKZ26_06040) or (DKZ26_08115 and (DKZ26_13465 or LLMG_RS03760_missing or LLMG_RS03755_missing) and DKZ26_06040)) or (lp_2097_missing and DKZ26_08115 and DKZ26_06040).
- H+ [extracellular space] + Sulfate [extracellular space] -> H+ [cytosol] + Sulfate [cytosol]. Sulfate transport in via proton symport, encoded by LLMG_RS00350_missing.
- ATP [cytosol] + H2O [cytosol] + Spermidine [extracellular space] -> ADP [cytosol] + H+ [cytosol] + Phosphate [cytosol] + Spermidine [cytosol]. Spermidine transport via ABC system (EC 3.6.3.31), encoded by DKZ26_07980 and DKZ26_07990 and DKZ26_07985 and DKZ26_07975.
- Phosphoenolpyruvate [cytosol] + Sucrose [extracellular space] -> Pyruvate [cytosol] + Sucrose 6-phosphate [cytosol]. Sucrose transport via PEP:Pyr PTS, encoded by ((DKZ26_08115 and DKZ26_06040) or (DKZ26_08115 and LLMG_RS07195_missing and DKZ26_06040)) or (((lp_0185_missing or lp_3219_missing) and DKZ26_08115 and DKZ26_06040) or ((lp_3520_missing and lp_3522_missing) and DKZ26_08115 and DKZ26_06040)).
- ATP [cytosol] + H2O [cytosol] + Sulfate [extracellular space] -> ADP [cytosol] + H+ [cytosol] + Phosphate [cytosol] + Sulfate [cytosol]. Sulfate transporter via ABC, encoded by DKZ26_06650.
- H+ [extracellular space] + Thymidine [default] -> H+ [cytosol] + Thymidine [cytosol]. thymidine transport in via proton symport, encoded by DKZ26_08640.
- ATP [cytosol] + H2O [cytosol] + Thiamin [extracellular space] -> ADP [cytosol] + H+ [cytosol] + Phosphate [cytosol] + Thiamin [cytosol]. Thiamine transport via ABC system, no gene assigned.
- Phosphoenolpyruvate [cytosol] + Trehalose [extracellular space] -> Pyruvate [cytosol] + Alpha,alpha'-Trehalose 6-phosphate [cytosol]. Trehalose transport via PEP:Pyr PTS (EC 2.7.1.69), encoded by (DKZ26_08115 and LLMG_RS02305_missing and DKZ26_06040) or ((lp_0264_missing and lp_0265_missing) and DKZ26_08115 and DKZ26_06040).
- H+ [extracellular space] + L-Tryptophan [extracellular space] <-> H+ [cytosol] + L-Tryptophan [cytosol]. L tryptophan reversible transport via proton symport, no gene assigned.
- H+ [extracellular space] + L-Tyrosine [extracellular space] <-> H+ [cytosol] + L-Tyrosine [cytosol]. L-tyrosine transport in/out via proton symport, encoded by DKZ26_06300 or DKZ26_01045.
- H+ [extracellular space] + Uracil [extracellular space] -> H+ [cytosol] + Uracil [cytosol]. Uracil transport in via proton symport, encoded by DKZ26_06055.
- H+ [extracellular space] + L-Valine [extracellular space] <-> H+ [cytosol] + L-Valine [cytosol]. L valine reversible transport via proton symport, encoded by DKZ26_00935 or DKZ26_05200 or DKZ26_05205.
- H+ [extracellular space] + Xanthine [extracellular space] -> H+ [cytosol] + Xanthine [cytosol]. Xanthine transport in via proton symport, encoded by DKZ26_01040.
- ATP [cytosol] + H2O [cytosol] + Zinc [extracellular space] -> ADP [cytosol] + H+ [cytosol] + Phosphate [cytosol] + Zinc [cytosol]. Zinc transport via ABC system (EC 3.6.3.5), encoded by DKZ26_04560 and LLMG_RS12025_missing and LLMG_RS12035_missing.
- L-Arginine [extracellular space] + L Ornithine [cytosol] <-> L-Arginine [cytosol] + L Ornithine [extracellular space]. Arginineornithine antiporter, encoded by (LLMG_RS11565_missing or DKZ26_00545) or (DKZ26_05990 or DKZ26_04770 or DKZ26_05985 or DKZ26_01070 or DKZ26_00545).
- H+ [extracellular space] + L Ornithine [extracellular space] -> H+ [cytosol] + L Ornithine [cytosol]. ornithine transport in via proton symport, encoded by DKZ26_05990.
- ATP [cytosol] + Cu2+ [extracellular space] + H2O [cytosol] -> ADP [cytosol] + Copper [cytosol] + H+ [cytosol] + Phosphate [cytosol]. Copper transport via ABC system (EC 3.6.3.4), encoded by DKZ26_09250 and DKZ26_09255.
- ATP [cytosol] + Copper [cytosol] + H2O [cytosol] -> ADP [cytosol] + Cu2+ [extracellular space] + H+ [cytosol] + Phosphate [cytosol]. Copper export via ATPase (EC 3.6.3.-, 3.6.3.4), encoded by DKZ26_09245.
- ATP [cytosol] + H2O [cytosol] + L-Proline [extracellular space] -> ADP [cytosol] + H+ [cytosol] + Phosphate [cytosol] + L-Proline [cytosol]. L-proline transport via ABC system, encoded by LLMG_RS05325_missing and LLMG_RS05330_missing.
- H+ [extracellular space] + L-Proline [cytosol] -> H+ [cytosol] + L-Proline [extracellular space]. L proline transport out via proton antiport, no gene assigned.
- H+ [extracellular space] + L-Threonine [extracellular space] <-> H+ [cytosol] + L-Threonine [cytosol]. L threonine reversible transport via proton symport, no gene assigned.
- H+ [extracellular space] + L-Threonine [cytosol] -> H+ [cytosol] + L-Threonine [extracellular space]. L-threonine transport out via proton antiport, encoded by DKZ26_05850 or DKZ26_06485 or DKZ26_05845.

Genes: lp_2647_missing, lp_2648_missing, lp_2649_missing, lp_2650_missing, DKZ26_08115, DKZ26_06040, lp_2531_missing, lp_2969_missing, LLMG_RS01620_missing, LLMG_RS01625_missing, LLMG_RS01635_missing, LLMG_RS01630_missing, DKZ26_07915, DKZ26_01910, DKZ26_07905, LLMG_RS11565_missing, DKZ26_00545, DKZ26_05990, DKZ26_04770, DKZ26_05985, DKZ26_01070, DKZ26_06060, LLMG_RS09750_missing, DKZ26_06085, LLMG_RS09730_missing, DKZ26_06090, DKZ26_06080, LLMG_RS09755_missing, LLMG_RS09765_missing, lp_2363_missing, DKZ26_06075, lp_2368_missing, lp_2369_missing, DKZ26_06095, DKZ26_06070, LAR_RS02470_missing, lp_0367_missing, lp_0368_missing, DKZ26_04400, DKZ26_04395, lp_1609_missing, lp_1610_missing, DKZ26_04405, DKZ26_04390, DKZ26_01030, DKZ26_03155, DKZ26_03150, DKZ26_03160, DKZ26_09250, DKZ26_09255, DKZ26_09245, DKZ26_07620, LLMG_RS01930_missing, DKZ26_06610, DKZ26_06615, lp_2017_missing, DKZ26_06625, lp_1406_missing, DKZ26_00635, DKZ26_07425, DKZ26_02370, DKZ26_07300, LLMG_RS01785_missing, LLMG_RS01790_missing, LLMG_RS01800_missing, DKZ26_07515, LLMG_RS07900_missing, DKZ26_13465, LLMG_RS03760_missing, LLMG_RS03755_missing, lp_2097_missing, lp_3599_missing, lp_3600_missing, lp_3601_missing, DKZ26_08335, lp_3547_missing, lp_3548_missing, DKZ26_10645, DKZ26_00725, DKZ26_02235, DKZ26_01945, lp_3520_missing, lp_3522_missing, DKZ26_04190, DKZ26_07490, DKZ26_08625, DKZ26_08630, DKZ26_04085, DKZ26_04090, DKZ26_04095, DKZ26_05490, DKZ26_05495, DKZ26_05885, DKZ26_05890, DKZ26_05895, DKZ26_05900, lp_2498_missing, DKZ26_05375, DKZ26_05370, lp_1312_missing, lp_1311_missing, lp_1299_missing, LLMG_RS09920_missing, LLMG_RS09915_missing, DKZ26_00745, LLMG_RS05325_missing, LLMG_RS05330_missing, LLMG_RS02750_missing, lp_1372_missing, DKZ26_00525, lp_2989_missing, DKZ26_03365, DKZ26_08385, DKZ26_08380, DKZ26_05205, lp_0399_missing, lp_2213_missing, DKZ26_00935, DKZ26_02895, DKZ26_05200, DKZ26_04715, DKZ26_04720, DKZ26_05950, LLMG_RS03815_missing, LLMG_RS03810_missing, LLMG_RS03820_missing, DKZ26_08830, lp_1119_missing, lp_0594_missing, lp_0576_missing, lp_0577_missing, lp_0586_missing, lp_0587_missing, DKZ26_04430, DKZ26_04425, DKZ26_04435, LLMG_RS01740_missing, LLMG_RS01730_missing, LLMG_RS01750_missing, DKZ26_07355, DKZ26_07360, DKZ26_06170, DKZ26_06165, LLMG_RS00140_missing, LLMG_RS00150_missing, lp_0230_missing, lp_0232_missing, DKZ26_04565, DKZ26_04555, DKZ26_04560, DKZ26_04730, DKZ26_06145, lp_1479_missing, DKZ26_07375, DKZ26_10110, DKZ26_10105, DKZ26_01865, DKZ26_01860, DKZ26_02390, DKZ26_08365, DKZ26_04475, DKZ26_00395, DKZ26_07320, DKZ26_01785, DKZ26_03015, DKZ26_02635, DKZ26_02530, DKZ26_06685, DKZ26_01780, DKZ26_03695, DKZ26_04665, DKZ26_04675, LLMG_RS09490_missing, DKZ26_04680, DKZ26_04670, LLMG_RS09515_missing, lp_0733_missing, lp_0750_missing, DKZ26_04685, DKZ26_04195, DKZ26_07980, DKZ26_07990, DKZ26_07985, DKZ26_07975, lp_1480_missing, lp_1492_missing, DKZ26_07370, DKZ26_07900, DKZ26_00990, DKZ26_06150, DKZ26_04785, DKZ26_05850, DKZ26_06485, DKZ26_05845, LLMG_RS00350_missing, LLMG_RS07195_missing, lp_0185_missing, lp_3219_missing, DKZ26_06650, DKZ26_08640, LLMG_RS02305_missing, lp_0264_missing, lp_0265_missing, DKZ26_06300, DKZ26_01045, DKZ26_01795, DKZ26_06055, DKZ26_01040, LLMG_RS12025_missing, LLMG_RS12035_missing